Collinsella_aerofaciens (ChildrenGutMicrobialGEMs): genome-scale metabolic model of Collinsella aerofaciens

The model has 913 reactions, 868 metabolites and 0 genes. Metabolites by compartment: cyrosol 781, extracellular 87.

Subsystems (reactions, genes):
- Reactions with no subsystem: 384, 0
- Exchange and demand reactions: 93, 0
- Purine metabolism: 49, 0
- Porphyrin and chlorophyll metabolism: 39, 0
- Pyrimidine metabolism: 32, 0
- Arginine and proline metabolism: 18, 0
- Glycolysis / Gluconeogenesis: 17, 0
- Fatty acid biosynthesis: 16, 0
- Glycine, serine and threonine metabolism: 13, 0
- Terpenoid backbone biosynthesis: 12, 0
- Pantothenate and CoA biosynthesis: 12, 0
- Cysteine and methionine metabolism: 11, 0
- Phenylalanine, tyrosine and tryptophan biosynthesis: 11, 0
- Folate biosynthesis: 11, 0
- Histidine metabolism: 11, 0
- Alanine, aspartate and glutamate metabolism: 10, 0
- Amino sugar and nucleotide sugar metabolism: 10, 0
- Nicotinate and nicotinamide metabolism: 10, 0
- Pentose phosphate pathway: 10, 0
- Ubiquinone and other terpenoid-quinone biosynthesis: 10, 0
- One carbon pool by folate: 9, 0
- Riboflavin metabolism: 9, 0
- Galactose metabolism: 8, 0
- Vitamin B6 metabolism: 7, 0
- Thiamine metabolism: 7, 0
- Glyoxylate and dicarboxylate metabolism: 7, 0
- Tryptophan metabolism: 7, 0
- Lysine biosynthesis: 6, 0
- Peptidoglycan biosynthesis: 6, 0
- Pentose and glucuronate interconversions: 5, 0
- Streptomycin biosynthesis: 5, 0
- Pyruvate metabolism: 5, 0
- Nitrogen metabolism: 5, 0
- Glycerolipid metabolism: 4, 0
- Glycerophospholipid metabolism: 4, 0
- Propanoate metabolism: 4, 0
- D-Glutamine and D-glutamate metabolism: 3, 0
- Valine, leucine and isoleucine degradation: 3, 0
- Methane metabolism: 3, 0
- Starch and sucrose metabolism: 3, 0
- Valine, leucine and isoleucine biosynthesis: 3, 0
- Taurine and hypotaurine metabolism: 2, 0
- Fructose and mannose metabolism: 2, 0
- D-Alanine metabolism: 2, 0
- Phenylalanine metabolism: 2, 0
- Glutathione metabolism: 2, 0
- Carbon fixation in photosynthetic organisms: 2, 0
- Citrate cycle (TCA cycle): 2, 0
- Benzoate degradation: 1, 0
- Selenocompound metabolism: 1, 0
- Butirosin and neomycin biosynthesis: 1, 0
- Tropane, piperidine and pyridine alkaloid biosynthesis: 1, 0
- Lysine degradation: 1, 0
- Toluene degradation: 1, 0
- beta-Alanine metabolism: 1, 0

Biomass reaction GramPositiveBiomass auto biomass: 0.186842 L-Threonine + 0.409331 Glycine + 41.2914 ATP + 0.00793966 CoA + 0.193398 L-Arginine + 0.0106011 TTP + 0.113498 L-Methionine + 37.16 H2O + 0.267561 L-Alanine + 0.00793966 Pyridoxal phosphate + 0.307716 L-Valine + 0.00793966 NADP + 0.00793966 Mg + 0.00793966 ACP + 0.00793966 NAD + 0.148326 L-Aspartate + 0.0261242 CTP + 0.161028 L-Proline + 0.0424026 GTP + 0.00180606 Bactoprenyl diphosphate + 0.00180606 Peptidoglycan polymer (n subunits) + 0.056954 L-Cysteine + 0.261005 L-Glutamate + 0.261005 L-Glutamine + 0.0106011 dATP + 0.34746 L-Leucine + 0.11104 L-Tyrosine + 0.00793966 Tetrahydrofolate + 0.00793966 Ubiquinone-8 + 0.00793966 S-Adenosyl-L-methionine + Protein biosynthesis + 0.00793966 5-Methyltetrahydrofolate + 0.00180606 Anteisoheptadecanoyllipoteichoic acid (n=24), linked, N-acetyl-D-glucosamine + 0.00180606 Anteisoheptadecanoyllipoteichoic acid (n=24), linked, unsubstituted + 0.0282247 UTP + 0.00793966 10-Formyltetrahydrofolate + DNA replication + 0.00793966 Co2+ + 0.00793966 GSH + 0.148326 L-Asparagine + 0.00793966 FAD + 0.0162693 dCTP + 0.00180606 Stearoyllipoteichoic acid (n=24), linked, unsubstituted + 0.00180606 Stearoyllipoteichoic acid (n=24), linked, N-acetyl-D-glucosamine + 0.00793966 Calomide + 0.00793966 Riboflavin + RNA transcription + 0.270429 L-Isoleucine + 0.00180606 glycerol teichoic acid (n=45), linked, glucose substituted + 0.176189 L-Phenylalanine + 0.0162693 dGTP + 0.0819482 L-Histidine + 0.216753 L-Serine + 0.00793966 Fe2+ + 0.00793966 Cl- + 0.00793966 Mn2+ + 0.323695 L-Lysine + 0.00793966 Menaquinone 8 + 0.00180606 Isoheptadecanoyllipoteichoic acid (n=24), linked, N-acetyl-D-glucosamine + 0.00180606 Isoheptadecanoyllipoteichoic acid (n=24), linked, unsubstituted + 0.00793966 Sulfate + 0.00180606 glycerol teichoic acid (n=45), linked, unsubstituted + 0.0544956 L-Tryptophan + 0.00793966 TPP + 0.00793966 Cu2+ + 0.00180606 glycerol teichoic acid (n=45), linked, D-ala substituted + 0.00793966 fe3 + 0.00180606 Stearoyllipoteichoic acid (n=24), linked, glucose substituted + 0.00858713 Dianteisoheptadecanoylphosphatidylglycerol + 0.00793966 2-Demethylmenaquinone 8 + 0.00858713 Diisoheptadecanoylphosphatidylethanolamine + 0.00858713 Diisoheptadecanoylphosphatidylglycerol + 0.00793966 Zn2+ + 0.00858713 Dianteisoheptadecanoylphosphatidylethanolamine + 0.00793966 Siroheme + 0.00858713 Stearoylcardiolipin (B. subtilis) + 0.00180606 Isoheptadecanoyllipoteichoic acid (n=24), linked, glucose substituted + 0.00180606 Isoheptadecanoyllipoteichoic acid (n=24), linked, D-alanine substituted + 0.00793966 Spermidine + 0.00180606 Anteisoheptadecanoyllipoteichoic acid (n=24), linked, glucose substituted + 0.00793966 Putrescine + 0.00858713 Phosphatidylglycerol dioctadecanoyl + 0.00858713 Isoheptadecanoylcardiolipin (B. subtilis) + 0.00180606 Anteisoheptadecanoyllipoteichoic acid (n=24), linked, D-alanine substituted + 0.00180606 Stearoyllipoteichoic acid (n=24), linked, D-alanine substituted + 0.00793966 Ca2+ + 0.00858713 Anteisoheptadecanoylcardiolipin (B. subtilis) + 0.00180606 tcam + 0.00793966 K+ + 0.00858713 phosphatidylethanolamine dioctadecanoyl + 0.00793966 Heme => 0.184887 PPi + 41.257 H+ + 41.257 ADP + 41.2491 Phosphate + 0.00722423 Peptidoglycan polymer (n-1 subunits) + 0.00793966 Dimethylbenzimidazole + 0.00793966 apo-ACP + 0.00793966 Cobinamide + Biomass